KBase model GCF_000816185.1: Glycolysis / Gluconeogenesis
Organism: Campylobacter insulaenigrae NCTC 12927
12 reactions and 12 genes.
The model file names no subsystems; reactions are grouped by the subsystem or pathway that their identifiers have in BiGG, VMH, KEGG or MetaCyc, so a group may be only a fragment of its pathway.

reaction | equation | compartment | EC | gene rule | PMID
ATP:oxaloacetate carboxy-lyase (transphosphorylating;phosphoenolpyruvate-forming) | ATP + Oxaloacetate => ADP + CO2 + Phosphoenolpyruvate | cytosol | 4.1.1.49 | pckA | -
ATP:pyruvate 2-O-phosphotransferase | ATP + Pyruvate <=> ADP + Phosphoenolpyruvate + H+ | cytosol | 2.7.1.40 | pyk | -
2-phospho-D-glycerate hydro-lyase (phosphoenolpyruvate-forming) | 2-Phospho-D-glycerate <=> H2O + Phosphoenolpyruvate | cytosol | 4.2.1.11 | eno | -
D-Glyceraldehyde-3-phosphate:NAD+ oxidoreductase(phosphorylating) | NAD + Phosphate + Glyceraldehyde3-phosphate <=> NADH + H+ + 1,3-Bisphospho-D-glycerate | cytosol | 1.2.1.12, 1.2.1.59 | gap | -
ATP:3-phospho-D-glycerate 1-phosphotransferase | ATP + 3-Phosphoglycerate <=> ADP + 1,3-Bisphospho-D-glycerate | cytosol | 2.7.2.3 | CINS_RS02000 | -
D-glyceraldehyde-3-phosphate aldose-ketose-isomerase | Glyceraldehyde3-phosphate <=> Glycerone-phosphate | cytosol | 5.3.1.1 | CINS_RS01995 | -
2-Phospho-D-glycerate 2,3-phosphomutase | 2-Phospho-D-glycerate <=> 3-Phosphoglycerate | cytosol | 5.4.2.1, 5.4.2.11, 5.4.2.12 | gpmI | -
Ethanol:NAD+ oxidoreductase | NAD + Ethanol <=> NADH + H+ + Acetaldehyde | cytosol | 1.1.1.1, 1.1.1.71 | CINS_RS01675 | -
pyruvate:thiamin diphosphate acetaldehydetransferase (decarboxylating) | Pyruvate + TPP + H+ => CO2 + 2-Hydroxyethyl-ThPP | cytosol | 1.2.4.1, 2.2.1.6, 4.1.1.1 | ilvN and CINS_RS03950 | -
alpha-D-Glucose 1-phosphate 1,6-phosphomutase | Glucose-1-phosphate <=> D-glucose-6-phosphate | cytosol | 5.4.2.2, 5.4.2.5 | CINS_RS01285 | -
alpha-D-Glucose 6-phosphate ketol-isomerase | D-glucose-6-phosphate <=> beta-D-Glucose 6-phosphate | cytosol | 5.1.3.15, 5.3.1.9 | CINS_RS01230 | -
beta-D-Glucose 6-phosphate ketol-isomerase | beta-D-Glucose 6-phosphate <=> D-fructose-6-phosphate | cytosol | 5.3.1.9 | CINS_RS01230 | -